# Galactose metabolism - Trypanosoma brucei gambiense
KEGG pathway tbg00052
Organism: Trypanosoma brucei gambiense (Eukaryotes > Protists > Euglenozoa > Kinetoplasts)
The steps and any description are KEGG's general ones. This genome's genes are matched to them by orthology.
Class: Metabolism > Carbohydrate metabolism

[Galactose degradation, Leloir pathway, galactose => alpha-D-glucose-1P (module M00632, partly present)]
(1) D-Galactose => alpha-D-Galactose. Reaction R10619. No gene is listed for this step.
(2) alpha-D-Galactose => alpha-D-Galactose 1-phosphate. ATP + alpha-D-Galactose <=> ADP + alpha-D-Galactose 1-phosphate (R01092, EC 2.7.1.6). Catalysed by galactokinase: TbgDal_V60.
(3) alpha-D-Galactose 1-phosphate + UDP-glucose <=> UDP-alpha-D-galactose + D-Glucose 1-phosphate. Reaction R00955. No gene is listed for this step.
(4) UDP-alpha-D-galactose <=> UDP-glucose. UDP-glucose <=> UDP-alpha-D-galactose (R00291, EC 5.1.3.2). Catalysed by UDP-glucose 4-epimerase: TbgDal_XI3030.

[Further reactions]
  D-Tagatose 6-phosphate <=> D-Tagatose 1,6-bisphosphate. D-Tagatose 6-phosphate + ATP <=> D-Tagatose 1,6-bisphosphate + ADP (R03236, EC 2.7.1.11). Catalysed by 6-phosphofructokinase 1: TbgDal_III3430.
  D-Tagatose 6-phosphate <=> D-Tagatose 1,6-bisphosphate. CTP + D-Tagatose 6-phosphate <=> CDP + D-Tagatose 1,6-bisphosphate (R03237, EC 2.7.1.11). Catalysed by 6-phosphofructokinase 1: TbgDal_III3430.
  D-Tagatose 6-phosphate <=> D-Tagatose 1,6-bisphosphate. UTP + D-Tagatose 6-phosphate <=> UDP + D-Tagatose 1,6-bisphosphate (R03238, EC 2.7.1.11). Catalysed by 6-phosphofructokinase 1: TbgDal_III3430.
  D-Tagatose 6-phosphate <=> D-Tagatose 1,6-bisphosphate. ITP + D-Tagatose 6-phosphate <=> IDP + D-Tagatose 1,6-bisphosphate (R03239, EC 2.7.1.11). Catalysed by 6-phosphofructokinase 1: TbgDal_III3430.
  alpha-D-Glucose <=> alpha-D-Glucose 6-phosphate. ATP + alpha-D-Glucose <=> ADP + alpha-D-Glucose 6-phosphate (R01786, EC 2.7.1.1). Catalysed by hexokinase: TbgDal_X2400, TbgDal_X2420.
  D-Glucose 1-phosphate <=> UDP-glucose. UTP + D-Glucose 1-phosphate <=> Diphosphate + UDP-glucose (R00289, EC 2.7.7.9). Catalysed by UTP--glucose-1-phosphate uridylyltransferase: TbgDal_X15880.

[Compounds on the reference map, across all species]
UDP-glucose; D-Glucose; UDP-alpha-D-galactose; D-Fructose 6-phosphate; Sucrose; D-Fructose; D-Glucose 1-phosphate; Glycerone phosphate; Glycerol; D-Glyceraldehyde 3-phosphate; D-Galactose; myo-Inositol; D-Mannose; Lactose; alpha-D-Glucose; alpha-D-Galactose 1-phosphate; Raffinose; D-Glyceraldehyde; alpha-D-Glucose 6-phosphate; D-Sorbitol; D-Tagatose; D-Galactonate; alpha-D-Galactose; D-Tagatose 6-phosphate; D-Galactose 6-phosphate; N-Acetyl-D-galactosamine; 2-Dehydro-3-deoxy-D-galactonate; alpha-D-Galactosyl-(1->3)-1D-myo-inositol; 2-Dehydro-3-deoxy-6-phospho-D-galactonate; Stachyose; Galactitol; D-Galactosamine; D-Galactono-1,5-lactone; D-Galactono-1,4-lactone; UDP-alpha-D-galactofuranose; D-Tagatose 1,6-bisphosphate; Lactose 6'-phosphate; Melibiitol; Epimelibiose; 3-beta-D-Galactosyl-sn-glycerol; Melibiose; D-Gal alpha 1->6D-Gal alpha 1->6D-Glucose; Galactan; Galactitol 1-phosphate; N-Acetyl-D-galactosamine 6-phosphate; D-Galactosamine 6-phosphate

[Related pathways]
  Glycolysis / Gluconeogenesis; Pentose phosphate pathway; Pentose and glucuronate interconversions; Fructose and mannose metabolism; Amino sugar and nucleotide sugar metabolism
